Cardiolipin Biosynthesis CL(8:0/11:0/11:0/i-18:0) (SMP0226612)

Organism: Homo sapiens
Category: Metabolite Pathway / Metabolic

Summary
Cardiolipin (CL) is an important component of the inner mitochondrial membrane where it constitutes about 20% of the total lipid composition. It is essential for the optimal function of numerous enzymes that are involved in mitochondrial energy metabolism (Wikipedia). Cardiolipin biosynthesis occurs mainly in the mitochondria, but there also exists an alternative synthesis route for CDP-diacylglycerol that takes place in the endoplasmic reticulum. This second route may supplement this pathway. All membrane-localized enzymes are coloured dark green in the image. First, dihydroxyacetone phosphate (or glycerone phosphate) from glycolysis is used by the cytosolic enzyme glycerol-3-phosphate dehydrogenase [NAD(+)] to synthesize sn-glycerol 3-phosphate. Second, the mitochondrial outer membrane enzyme glycerol-3-phosphate acyltransferase esterifies an acyl-group to the sn-1 position of sn-glycerol 3-phosphate to form 1-acyl-sn-glycerol 3-phosphate (lysophosphatidic acid or LPA). Third, the enzyme 1-acyl-sn-glycerol-3-phosphate acyltransferase converts LPA into phosphatidic acid (PA or 1,2-diacyl-sn-glycerol 3-phosphate) by esterifying an acyl-group to the sn-2 position of the glycerol backbone. PA is then transferred to the inner mitochondrial membrane to continue cardiolipin synthesis. Fourth, magnesium-dependent phosphatidate cytidylyltransferase catalyzes the conversion of PA into CDP-diacylglycerol. Fifth, CDP-diacylglycerol--glycerol-3-phosphate 3-phosphatidyltransferase synthesizes phosphatidylglycerophosphate (PGP). Sixth, phosphatidylglycerophosphatase and protein-tyrosine phosphatase dephosphorylates PGP to form phosphatidylglycerol (PG). Last, cardiolipin synthase catalyzes the synthesis of cardiolipin by transferring a phosphatidyl group from a second CDP-diacylglycerol to PG. It requires a divalent metal cation cofactor.

Reactions among these elements
1. Dihydroxyacetone phosphate + NADH => Glycerol 3-phosphate + NAD; catalysed by Glycerol-3-phosphate dehydrogenase [NAD(+)], cytoplasmic (GPD1)
2. Octanoyl-CoA + Glycerol 3-phosphate => Coenzyme A + LysoPA(8:0/0:0); catalysed by Glycerol-3-phosphate acyltransferase (GPAM)

Proteins
Glycerol-3-phosphate dehydrogenase [NAD(+)], cytoplasmic (GPD1, P21695); 1-Acyl-sn-glycerol-3-phosphate acyltransferase epsilon (AGPAT5, Q9NUQ2); Phosphatidate cytidylyltransferase 2 (CDS2, O95674); CDP-diacylglycerol--glycerol-3-phosphate 3-phosphatidyltransferase, mitochondrial (PGS1, Q32NB8); Phosphatidylglycerophosphatase and protein-tyrosine phosphatase 1 (PTPMT1, Q8WUK0); Cardiolipin synthase (CRLS1, Q9UJA2); Glycerol-3-phosphate acyltransferase

Genes in the diagram
GPAM

Metabolites
Coenzyme A; Cytidine monophosphate; Cytidine triphosphate; Dihydroxyacetone phosphate; Glycerol 3-phosphate; Hydrogen Ion; LysoPA(8:0/0:0); NAD; NADH; Octanoyl-CoA; PG(16:0/16:0); Phosphate; Pyrophosphate; Undecanoyl-CoA; Water

References
PMID 16678169, PMID 21173190, PMID 22409430, PMID 16460752, PMID 24549054, PMID 7772607, PMID 14702039, PMID 17974005